GintestinalisAssemblageBGS (maureencarey/paradigm), a genome-scale metabolic model of an organism or community that the file does not name: subsystems with one or two reactions
The model file names no subsystems; reactions are grouped by the subsystem or pathway that their identifiers have in BiGG, VMH, KEGG or MetaCyc, so a group may be only a fragment of its pathway.

Biomass and maintenance functions
- ATP + H2O → ADP + H+ + Phosphate in the cytosol. Nucleoside-triphosphatase (ATP) (EC 3.6.3.37, 3.6.3.49, 3.6.3.35, 3.6.3.12, 3.6.3.20, 3.6.3.18, 3.6.4.11, 3.6.3.34, 3.6.3.17, 3.6.3.23, 3.6.3.4, 3.6.4.4, 3.6.3.24, 3.6.1.5, 3.6.3.50, 3.6.3.51, 3.6.4.3, 3.6.3.52, 3.6.3.32, 3.6.3.8, 3.6.3.25, 3.6.3.33, 3.6.3.2, 3.6.3.31, 3.6.3.46, 3.6.1.3, 3.6.4.8, 3.6.3.22, 3.6.3.29, 3.6.3.15, 3.6.3.3, 3.6.3.6, 3.6.4.13, 3.6.3.14, 3.6.3.9, 3.6.3.11, 3.6.3.16, 3.6.3.30, 3.6.4.1, 3.6.3.27, 3.6.4.10, 3.6.4.12, 3.6.1.8, 3.6.3.38, 3.6.3.39, 3.6.3.26, 3.6.3.44, 3.6.3.53, 3.6.3.7, 3.6.4.6, 3.6.3.21, 3.6.4.9, 3.6.3.19, 3.6.3.28, 3.6.3.40, 3.6.3.48, 3.6.3.36, 3.6.3.1, 3.6.3.43, 3.6.3.5, 3.6.4.5, 3.6.4.2, 3.6.3.54, 3.6.1.15, 3.6.4.7, 3.6.3.42, 3.6.3.41, 3.6.3.47, 3.6.3.10), encoded by GL50581_2353-t26_1-p1 or GL50581_3283-t26_1-p1 or GL50581_3576-t26_1-p1 or GL50581_3697-t26_1-p1.
- ATP + H2O → ADP + H+ + Phosphate in the cytosol. ATP maintenance requirement (EC 3.6.3.37, 3.6.3.49, 3.6.3.35, 3.6.3.12, 3.6.3.20, 3.6.3.18, 3.6.4.11, 3.6.3.34, 3.6.3.17, 3.6.3.23, 3.6.3.4, 3.6.4.4, 3.6.3.24, 3.6.1.5, 3.6.3.50, 3.6.3.51, 3.6.4.3, 3.6.3.52, 3.6.3.32, 3.6.3.8, 3.6.3.25, 3.6.3.33, 3.6.3.2, 3.6.3.31, 3.6.3.46, 3.6.1.3, 3.6.4.8, 3.6.3.22, 3.6.3.29, 3.6.3.15, 3.6.3.3, 3.6.3.6, 3.6.4.13, 3.6.3.14, 3.6.3.9, 3.6.3.11, 3.6.3.16, 3.6.3.30, 3.6.4.1, 3.6.3.27, 3.6.4.10, 3.6.4.12, 3.6.1.8, 3.6.3.38, 3.6.3.39, 3.6.3.26, 3.6.3.44, 3.6.3.53, 3.6.3.7, 3.6.4.6, 3.6.3.21, 3.6.4.9, 3.6.3.19, 3.6.3.28, 3.6.3.40, 3.6.3.48, 3.6.3.36, 3.6.3.1, 3.6.3.43, 3.6.3.5, 3.6.4.5, 3.6.4.2, 3.6.3.54, 3.6.1.15, 3.6.4.7, 3.6.3.42, 3.6.3.41, 3.6.3.47, 3.6.3.10), no gene assigned.

Arabinose Metabolism
- D Arabinose + NADP+ → D Arabinono 1 4 lactone + H+ + NADPH in the cytosol. D arabinose 1 dehydrogenase  NADP (EC 1.1.1.117), encoded by GL50581_4007-t26_1-p1.
- D Arabinose + NAD+ → D Arabinono 1 4 lactone + H+ + NADH in the cytosol. ARAB1D1 (EC 1.1.1.117, 1.1.1.116), encoded by GL50581_4007-t26_1-p1.

Fructose and mannose metabolism
- D-Fructose 1-phosphate → Dihydroxyacetone phosphate + D-Glyceraldehyde in the cytosol. D Fructose 1 phosphate D glyceraldehyde 3 phosphate lyase (EC 4.1.2.13), encoded by GL50581_4115-t26_1-p1.
- D-Glucose + H+ + NADPH → NADP+ + D-Sorbitol in the cytosol. D sorbitol reductase (EC 1.1.1.21), encoded by GL50581_954-t26_1-p1.

Nicotinate and nicotinamide metabolism
- H+ + Nicotinate + 5-Phospho-alpha-D-ribose 1-diphosphate → Nicotinate D-ribonucleotide + Diphosphate in the cytosol. NAPRTase (rev) (EC 2.4.2.11), encoded by GL50581_1346-t26_1-p1.

Aminosugar metabolism
- UDP-N-acetyl-D-glucosamine → UDP-N-acetyl-D-galactosamine in the cytosol. UDP-N-acetylglucosamine 4-epimerase (EC 5.1.3.2, 5.1.3.7), encoded by GL50581_2384-t26_1-p1.

Riboflavin metabolism
- FMN + H2O → Phosphate + Riboflavin in the cytosol. Acid phosphatase (FMN) (EC 3.1.3.102, 3.1.3.2), encoded by GL50581_3096-t26_1-p1.
- 2 5 diamino 6 ribitylamino 4 3H pyrimidinone 5 phosphate + H2O + H+ → 5-Amino-6-(5'-phosphoribitylamino)uracil + Ammonium in the cytosol. 2 5 diamino 6 ribitylamino 4 3H  pyrimidinone 5  phosphate deaminase, encoded by GL50581_3869-t26_1-p1.

1 2 Propanediol Catabolism
- H+ + NADH + Propanal → NAD+ + 1-Propanol in the cytosol. Alcohol dehydrogenase Propanal (EC 1.1.1.1, 1.1.1.202), encoded by GL50581_396-t26_1-p1.

Central Metabolism
- 3-Hydroxypropanal + H+ + NADH → 1,3-Propanediol + NAD+ in the cytosol. 1,3-propanediol dehydrogenase (EC 1.1.1.202), encoded by GL50581_1580-t26_1-p1 or GL50581_396-t26_1-p1.
- ATP + Phosphate + Pyruvate → AMP + H+ + Phosphoenolpyruvate + Diphosphate in the cytosol. Pyruvate,phosphate dikinase. (EC 2.7.9.1), encoded by GL50581_4299-t26_1-p1.

Starch metabolism
- 399 H2O + Pullulan (n=1200 repeat units, alpha-1,4 and alph-1,6 bounds) → 400 Maltotriose in the extracellular space. Pullulane hydrolysis by alpha-1,6 pullulanase and ?, encoded by GL50581_275-t26_1-p1.
- 499 H2O + Starch n=1200 repeat units (300 repeat units amylose, 900 repeat units amylopectin, corresponds to potatoe starch) → 100 D-Glucose + 100 Maltose + 300 Maltotriose in the extracellular space. Starch hydrolysis by alpha-1,4-amylase and alpha-1,6 pullulanase, encoded by GL50581_275-t26_1-p1.

Butanoate metabolism
- Butanol + NADP+ → Butanal + H+ + NADPH in the cytosol. Alcohol dehydrogenase (butanol) NADP depnedent (EC 1.1.1.-), encoded by GL50581_1580-t26_1-p1.
- Butanoyl-CoA + H+ + NADH → Butanal + CoA + NAD+ in the cytosol. Butyryl-coA reductase (NADH) (EC 1.2.1.57, 1.2.1.87, 1.2.1.10), encoded by GL50581_396-t26_1-p1.

Cofactor recycling
- Ferricytochrome b5 → Ferrocytochrome b5 in the cytosol. Ferrocytochrome b5 recycle, cytosol, encoded by GL50581_204-t26_1-p1 or GL50581_617-t26_1-p1.

Drug metabolism - other enzymes
- Oxidized flavoprotein (cytochrome P-450) + H+ + NADPH → Reduced flavoprotein (cytochrome P-450) + NADP+ in the cytosol. Cytochrome P-450 reductase, cytosol (EC 1.6.2.4), encoded by GL50581_735-t26_1-p1.

Pantothenate and CoA biosynthesis
- ATP + N-Pantothenoylcysteine → N-((R)-4-Phosphopantothenoyl)-L-cysteine + ADP + H+ in the cytosol. ATP:pantothenoyl-L-cysteine 4'-phosphotransferase (EC 2.7.1.33), encoded by GL50581_2784-t26_1-p1.
- ATP + Pantetheine → ADP + H+ + Pantetheine 4'-phosphate in the cytosol. ATP:pantetheine 4'-phosphotransferase (EC 2.7.1.33, 2.7.1.34), encoded by GL50581_2784-t26_1-p1.

Vitamin B6 metabolism
- H2O + O2 + Pyridoxamine → Hydrogen peroxide + Ammonium + Pyridoxal in the cytosol. Pyridoxamine:oxygen oxidoreductase (deaminating) (EC 1.4.3.5), encoded by GL50581_2765-t26_1-p1.
- O2 + Pyridoxine → Hydrogen peroxide + Pyridoxal in the cytosol. Pyridoxine oxidase (EC 1.1.3.12, 1.4.3.5), encoded by GL50581_2765-t26_1-p1.

Fatty Acid Degradation
- ATP + CoA + Octadecanoate (n-C18:0) → AMP + Diphosphate + Stearyl CoA n C180CoA in the cytosol. Fatty acid  CoA ligase  octadecanoate (EC 6.2.1.3), encoded by GL50581_2579-t26_1-p1 or GL50581_2829-t26_1-p1.
- ATP + CoA + Tetradecanoate (n-C14:0) → AMP + Diphosphate + Tetradecanoyl-CoA (n-C14:0CoA) in the cytosol. Fatty acid  CoA ligase  tetradecanoate, encoded by GL50581_2579-t26_1-p1 or GL50581_2829-t26_1-p1.

Cofactor and Prosthetic Group Metabolism
- Hydrogen peroxide + Reduced thioredoxin → 2 H2O + Oxidized thioredoxin in the cytosol. Hydrogen peroxide reductase (thioredoxin) (EC 1.11.1.16), encoded by GL50581_730-t26_1-p1.

Pentose and glucuronate interconversions
- L-Arabinose + H+ + NADPH → L Arabinitol + NADP+ in the cytosol. Arabinose reductase (EC 1.1.1.2, 1.1.1.21), encoded by GL50581_4007-t26_1-p1 or GL50581_954-t26_1-p1.

Fatty acid biosynthesis
- ATP + CoA + Octadecadienoate n C182 → AMP + Octadecynoyl CoA n C182CoA + Diphosphate in the cytosol. Fatty acid  CoA ligase  octadecynoate, encoded by GL50581_2579-t26_1-p1.
- (R)-3-Hydroxybutanoyl-[acyl-carrier protein] → But-2-enoyl-[acyl-carrier protein] + H2O in the cytosol. 3-hydroxyacyl-[acyl-carrier-protein] dehydratase (n-C4:0), no gene assigned.

Cholesterol metabolism
- CoA + H+ + Hydroxymethylglutaryl CoA → Acetoacetyl-CoA + Acetyl-CoA + H2O in the cytosol. Hydroxymethylglutaryl CoA synthase (EC 2.3.3.10), encoded by GL50581_3070-t26_1-p1.

Nucleotides
- ATP + H+ + Sulfate → Adenosine 5'-phosphosulfate + Diphosphate in the cytosol. Sulfate adenylyltransferase (EC 2.7.7.4), encoded by GL50581_413-t26_1-p1 or GL50581_4136-t26_1-p1.
- ATP + DIDP; 2'-deoxyinosine-5'-diphosphate(3-) → ADP + DITP(4-) in the cytosol. Nucleoside-diphosphate kinase (ATP dIDP) (EC 2.7.4.6), encoded by GL50581_3508-t26_1-p1.

Xylose Metabolism
- H+ + NADPH + D-Xylose → NADP+ + Xylitol in the cytosol. Xylose reductase (EC 1.1.1.307, 1.1.1.21), encoded by GL50581_954-t26_1-p1.

Glyoxylate and dicarboxylate metabolism
- 4 Hydroxy 2 oxoglutarate → Glyoxylate + Pyruvate in the cytosol. 2-dehydro-3-deoxy-phosphogluconate aldolase (EC 4.1.3.42, 4.1.3.16), encoded by GL50581_1829-t26_1-p1.
- Glyoxylate + L-Serine → Glycine + Hydroxypyruvate in the cytosol. Serine-glyoxilate aminotransferase (EC 2.6.1.45), no gene assigned.

Glycine, serine and threonine metabolism
- Dihydrolipoyl carrier protein LarG + NAD+ → H+ + Lipoyl carrier protein LarG + NADH in the cytosol. Dihydrolipoamide dehydrogenase, encoded by GL50581_2357-t26_1-p1.
- 2-Oxobutanoate + CoA + NAD+ → CO2 + NADH + Propanoyl-CoA in the cytosol. 2-Oxobutanoate dehydrogenase, cytosolic, encoded by GL50581_2357-t26_1-p1.

Alanine, aspartate and glutamate metabolism
- Pyruvate + L-Serine → L-Alanine + Hydroxypyruvate in the cytosol. Serine-pyruvate aminotransferase (EC 2.6.1.51), encoded by GL50581_3924-t26_1-p1.

Carbohydrates and related molecules
- L-Arabinose + H+ + NADPH → L Arabinitol + NADP+ in the cytosol. Arabinose reductase (EC 1.1.1.2, 1.1.1.21), encoded by GL50581_4007-t26_1-p1.

Aminosugars metabolism
- UDP-N-acetyl-D-glucosamine → UDP N acetyl D galactosamine in the cytosol. UDP N acetylglucosamine 4 epimerase (EC 5.1.3.2, 5.1.3.7), encoded by GL50581_2384-t26_1-p1.
- Acetyl-CoA + D-Glucosamine 6-phosphate → N-Acetyl-D-glucosamine 6-phosphate + CoA + H+ in the cytosol. N acetylglucosamine 6 phosphate synthase (EC 2.3.1.4), encoded by GL50581_3691-t26_1-p1.

Threonine and Lysine Metabolism
- L-Allo-threonine + NADP+ → L-2-Amino-3-oxobutanoate + H+ + NADPH in the cytosol. L-allo-threonine dehydrogenase (EC 1.1.1.381), encoded by GL50581_1756-t26_1-p1.
- Meso-2,6-Diaminoheptanedioate + H+ → CO2 + L-Lysine in the cytosol. Diaminopimelate decarboxylase (EC 4.1.1.20), encoded by GL50581_4505-t26_1-p1.

Murein Recycling
- L-alanine-L-glutamate + H2O → L-Alanine + L-Glutamate in the cytosol. L-alanyl-gamma-L-glutamate peptidase (EC 3.4.13.18), encoded by GL50581_2286-t26_1-p1 or GL50581_3080-t26_1-p1.

TCA cycle
- ATP + Bicarbonate + Pyruvate → ADP + H+ + Oxaloacetate + Phosphate in the cytosol. Pyruvate carboxylase (EC 6.4.1.1), encoded by GL50581_1829-t26_1-p1.
- Dihydrolipoamide + NAD+ → H+ + Lipoamide + NADH in the cytosol. Pyruvate dehydrogenase (dihydrolipoamide dehydrogenase) reversible (EC 1.8.1.4), encoded by GL50581_2357-t26_1-p1.

Pyrimidine metabolism
- ITP + Uridine → H+ + IDP + UMP in the cytosol. Uridine kinase (ITP:Uridine) (EC 2.7.1.48), encoded by GL50581_1133-t26_1-p1.
- H+ + IDP + Phosphoenolpyruvate → ITP + Pyruvate in the cytosol. Pyruvate kinase(5) (EC 2.7.1.40), encoded by GL50581_3239-t26_1-p1.

Quinone Biosynthesis
- 4-Hydroxybenzoate + All-trans-Octaprenyl diphosphate (5 repeating units) → 3 Hexaprenyl 4 hydroxybenzoate + Diphosphate in the cytosol. HBZOPT6, encoded by (GL50581_1280-t26_1-p1 and GL50581_20-t26_1-p1) or GL50581_2701-t26_1-p1.

Nitrite metabolism
- Nitrate + Reduced thioredoxin → H2O + Nitrite + Oxidized thioredoxin in the cytosol. NTRARz, encoded by GL50581_730-t26_1-p1.

Glycerolipid Synthesis
- H+ + Phosphatidylserine Hp specific → CO2 + Phosphatidylethanolamine Hp specific in the cytosol. PSD HP (EC 4.1.1.65), encoded by GL50581_1294-t26_1-p1.

Amino sugar and nucleotide sugar metabolism
- UDP-D-xylose → UDP-L-arabinose in the cytosol. UDP-L-arabinose 4-epimerase (EC 5.1.3.5), encoded by GL50581_2384-t26_1-p1.

Biosynthesis of unsaturated fatty acids
- Malonyl CoA C24H33N7O19P3S + Palmitoyl-CoA (n-C16:0CoA) → 3-Oxooctadecanoyl-CoA + CO2 + CoA in the cytosol. 3-oxoacyl-CoA synthase (18:0) (EC 2.3.1.199), encoded by GL50581_2228-t26_1-p1.
- 2 Ferrocytochrome b5 + 2 H+ + O2 + Stearoyl-CoA (n-C18:0CoA) → 2 Ferricytochrome b5 + 2 H2O + (9Z)-octadecenoyl-coa in the cytosol. Stearoyl-CoA delta9-desaturase (EC 1.14.19.1), encoded by GL50581_204-t26_1-p1 or GL50581_617-t26_1-p1.

Pyruvate metabolism;Glyoxylate metabolism
- 2 Reduced ferredoxin → 2 Oxidized ferredoxin + Hydrogen + 2 H+ in the cytosol. (FeFe)-hydrogenase, cytoplasm (EC 1.12.99.-, 1.12.7.2), encoded by GL50581_4021-t26_1-p1.

Sulfur metabolism
- H2O + O2 + Sulfite → Hydrogen peroxide + H+ + Sulfate in the cytosol. Sulfite oxidase (EC 1.8.3.1), encoded by GL50581_204-t26_1-p1.

Lipopolysaccharide Biosynthesis / Recycling
- ADP-D-glycero-D-manno-heptose → ADP-L-glycero-D-manno-heptose in the cytosol. ADP-D-glycero-D-manno-heptose epimerase (EC 5.1.3.20), encoded by GL50581_2384-t26_1-p1.

Other Amino Acid Metabolism
- Choline + NAD+ → Betaine aldehyde + H+ + NADH in the cytosol. Choline dehydrogenase (EC 1.1.1.1), encoded by GL50581_396-t26_1-p1.

Histidine metabolism
- ATP + Alpha-D-Ribose 5-phosphate → AMP + H+ + 5-Phospho-alpha-D-ribose 1-diphosphate in the cytosol. Phosphoribosylpyrophosphate synthetase (EC 2.7.6.1), encoded by GL50581_708-t26_1-p1.

Biotin metabolism
- ATP + Biotin + H+ → Biotinyl 5 AMP + Diphosphate in the cytosol. Biotin acetyl CoA carboxylase ligase (EC 6.3.4.9, 6.3.4.10, 6.3.4.15, 6.3.4.11, 6.2.1.11), encoded by GL50581_1494-t26_1-p1.

Tryptophan metabolism
- 2-Oxoglutarate + L-Tryptophan → L-Glutamate + Indolepyruvate in the cytosol. Tryptophan transaminase (EC 2.6.1.27), encoded by GL50581_2957-t26_1-p1.

Translation
- 2 H+ + Alpha-D-Ribose 5-phosphate + Uracil → H2O + Pseudouridine 5 phosphate C9H11N2O9P in the cytosol. Pseudouridylate synthase, encoded by GL50581_1795-t26_1-p1.

Lysine metabolism
- ATP + CoA + Glutarate → ADP + Glutaryl-CoA mitochondria + Phosphate in the cytosol. Glutaryl-CoA synthetase (EC 6.2.1.6), encoded by GL50581_1568-t26_1-p1.

Thiamin Biosynthesis
- L-Cysteine + 1-deoxy-D-xylulose + L-Tyrosine → 4-Hydroxy-benzyl alcohol + 4-Methyl-5-(2-hydroxyethyl)-thiazole + CO2 + H2O + H+ + Ammonium + Pyruvate in the cytosol. THZSN, encoded by GL50581_1784-t26_1-p1.

Arginine and proline metabolism;Urea cycle and metabolism of amino groups
- Carbamoyl phosphate + Ornithine → L-Citrulline + Phosphate in the cytosol. Ornithine carbamoyltransferase (EC 2.1.3.3), encoded by GL50581_668-t26_1-p1.

Cofactor biosynthesis: Riboflavin biosynthesis
- ATP + FMN + 2 H+ → FAD + Diphosphate in the cytosol. ATP:FMN adenylyltransferase (EC 2.7.7.2), encoded by GL50581_818-t26_1-p1.

Alternate Carbon, Butanediol Metabolism
- R Acetoin + CoA + NAD+ → Acetaldehyde + Acetyl-CoA + H+ + NADH in the cytosol. Acetoin dehydrogenase, encoded by GL50581_407-t26_1-p1.

Phosphoglycerolipid metabolism
- CTP + H+ + 1-(9Z)-octadecenoyl,2-hexadecanoyl-sn-glycerol 3-phosphate → CDP-1-(11Z)-octadecenoyl,2-hexadecanoyl-sn-glycerol + Diphosphate in the cytosol. CDP-diacylglycerol synthase (18:1(9Z)/16:0), no gene assigned.

Vitamins & Cofactor Biosynthesis
- H+ + NADH + Oxaloacetate → L-Malate + NAD+ in the cytosol. MDHi2 (EC 1.1.1.299, 1.1.1.37), no gene assigned.
- L-Malate + NADP+ → H+ + NADPH + Oxaloacetate in the cytosol. MDHy (EC 1.1.1.82, 1.1.1.299), no gene assigned.

Pyruvate Met
- Acetyl phosphate + H2O → Acetate + H+ + Phosphate in the cytosol. Acylphosphatase (2) (EC 3.6.1.7), no gene assigned.

Glutathione metabolism
- 2 Reduced glutathione + Hydrogen peroxide → Oxidized glutathione + 2 H2O in the cytosol. Glutathione peridoxase (EC 1.11.1.9), no gene assigned.
- 2 Reduced glutathione + Hydrogen peroxide → Oxidized glutathione + 2 H2O in the extracellular space. Glutathione peroxidase (EC 1.11.1.9), no gene assigned.

PEP-dependent transporter
- Phosphoenolpyruvate [cytosol] + D-Sorbitol [extracellular space] → Pyruvate [cytosol] + D-Sorbitol 6-phosphate [cytosol]. D-sorbitol transport via PEP:Pyr PTS, no gene assigned.

ORN transport
- ATP [cytosol] + H2O [cytosol] + Ornithine [extracellular space] → ADP [cytosol] + H+ [cytosol] + Ornithine [cytosol] + Phosphate [cytosol]. Ornithine transport via ABC system (EC 3.6.3.21), no gene assigned.